Metabolic pathways - Helicobacter pylori Puno120 (part 4 of 4)
KEGG pathway hep01100
Organism: Helicobacter pylori Puno120 (Prokaryotes > Bacteria > Campylobacterota > Helicobacter)
Derived from the reference map by orthology, which does not show that the pathway is active here.

[Further reactions]
* GTP <=> Guanosine 3'-diphosphate 5'-triphosphate. ATP + GTP <=> AMP + Guanosine 3'-diphosphate 5'-triphosphate (R00429, EC 2.7.6.5). Catalysed by GTP diphosphokinase / guanosine-3',5'-bis(diphosphate) 3'-diphosphatase: HPPN120_03835.
* Guanosine 3'-diphosphate 5'-triphosphate <=> Guanosine 3',5'-bis(diphosphate). Guanosine 3'-diphosphate 5'-triphosphate + H2O <=> Guanosine 3',5'-bis(diphosphate) + Orthophosphate (R03409, EC 3.6.1.11, 3.6.1.40). Catalysed by exopolyphosphatase / guanosine-5'-triphosphate,3'-diphosphate pyrophosphatase: HPPN120_01405.
* Guanosine 3',5'-bis(diphosphate) <=> GDP. Guanosine 3',5'-bis(diphosphate) + H2O <=> GDP + Diphosphate (R00336, EC 3.1.7.2). Catalysed by GTP diphosphokinase / guanosine-3',5'-bis(diphosphate) 3'-diphosphatase: HPPN120_03835.
* 3',5'-Cyclic GMP <=> GMP. 3',5'-Cyclic GMP + H2O <=> GMP (R01234, EC 3.1.4.17). Catalysed by 3',5'-cyclic-nucleotide phosphodiesterase: HPPN120_02060.
* Guanine <=> GMP. GMP + Diphosphate <=> Guanine + 5-Phospho-alpha-D-ribose 1-diphosphate (R01229, EC 2.4.2.22). Catalysed by xanthine phosphoribosyltransferase: HPPN120_03625.
* Xanthine <=> Xanthosine 5'-phosphate. Xanthosine 5'-phosphate + Diphosphate <=> Xanthine + 5-Phospho-alpha-D-ribose 1-diphosphate (R02142, EC 2.4.2.22). Catalysed by xanthine phosphoribosyltransferase: HPPN120_03625.
* Xanthosine 5'-phosphate <=> Xanthosine. Xanthosine 5'-phosphate + H2O <=> Xanthosine + Orthophosphate (R02719, EC 3.1.3.5). Catalysed by 5'/3'-nucleotidase: surE.
* Xanthosine <=> Xanthine. Xanthosine + Orthophosphate <=> Xanthine + alpha-D-Ribose 1-phosphate (R02297, EC 2.4.2.1). Catalysed by purine-nucleoside phosphorylase: HPPN120_05755.
* Deoxyguanosine <=> dGMP. dGMP + H2O <=> Deoxyguanosine + Orthophosphate (R01968, EC 3.1.3.5). Catalysed by 5'/3'-nucleotidase: surE.
* Deoxyguanosine <=> Guanine. Deoxyguanosine + Orthophosphate <=> Guanine + 2-Deoxy-D-ribose 1-phosphate (R01969, EC 2.4.2.1). Catalysed by purine-nucleoside phosphorylase: HPPN120_05755.
* Tetrahydrofolate <=> 10-Formyltetrahydrofolate. 10-Formyltetrahydrofolate + H2O <=> Formate + Tetrahydrofolate (R00944, EC 3.5.1.10). Catalysed by formyltetrahydrofolate deformylase: HPPN120_06990.
* Tetrahydrofolate <=> 10-Formyltetrahydrofolate. L-Methionyl-tRNA + 10-Formyltetrahydrofolate <=> Tetrahydrofolate + N-Formylmethionyl-tRNA (R03940, EC 2.1.2.9). Catalysed by methionyl-tRNA formyltransferase: fmt (HPPN120_05550).
* Adenylyl sulfate <=> P1,P4-Bis(5'-adenosyl)tetraphosphate. Adenylyl sulfate + ATP <=> Sulfate + P1,P4-Bis(5'-adenosyl)tetraphosphate (R01618, EC 2.7.7.53). Catalysed by ATP adenylyltransferase: HPPN120_03655.
* Adenosine <=> Adenine. Adenosine + Orthophosphate <=> Adenine + alpha-D-Ribose 1-phosphate (R01561, EC 2.4.2.1). Catalysed by purine-nucleoside phosphorylase: HPPN120_05755.
* AMP <=> Adenine. AMP + Diphosphate <=> Adenine + 5-Phospho-alpha-D-ribose 1-diphosphate (R00190, EC 2.4.2.7). Catalysed by adenine phosphoribosyltransferase: HPPN120_02815.
* P1,P4-Bis(5'-adenosyl)tetraphosphate <=> ADP. ADP + ATP <=> Orthophosphate + P1,P4-Bis(5'-adenosyl)tetraphosphate (R00126, EC 2.7.7.53). Catalysed by ATP adenylyltransferase: HPPN120_03655.
* 3',5'-Cyclic AMP <=> AMP. 3',5'-Cyclic AMP + H2O <=> AMP (R00191, EC 3.1.4.17). Catalysed by 3',5'-cyclic-nucleotide phosphodiesterase: HPPN120_02060.
* dADP <=> dAMP. ATP + dAMP <=> ADP + dADP (R01547, EC 2.7.4.3). Catalysed by adenylate kinase: adk.
* dAMP <=> Deoxyadenosine. dAMP + H2O <=> Deoxyadenosine + Orthophosphate (R02088, EC 3.1.3.5). Catalysed by 5'/3'-nucleotidase: surE.
* Deoxyadenosine <=> Adenine. Deoxyadenosine + Orthophosphate <=> Adenine + 2-Deoxy-D-ribose 1-phosphate (R02557, EC 2.4.2.1). Catalysed by purine-nucleoside phosphorylase: HPPN120_05755.
* 1-(5'-Phosphoribosyl)-5-amino-4-imidazolecarboxamide <=> 5-Amino-4-imidazolecarboxyamide. 1-(5'-Phosphoribosyl)-5-amino-4-imidazolecarboxamide + Diphosphate <=> 5-Amino-4-imidazolecarboxyamide + 5-Phospho-alpha-D-ribose 1-diphosphate (R04378, EC 2.4.2.7). Catalysed by adenine phosphoribosyltransferase: HPPN120_02815.
* Hypoxanthine <=> Deoxyinosine. Deoxyinosine + Orthophosphate <=> Hypoxanthine + 2-Deoxy-D-ribose 1-phosphate (R02748, EC 2.4.2.1). Catalysed by purine-nucleoside phosphorylase: HPPN120_05755.
* IMP <=> GMP. IMP + Ammonia + NADP+ <=> GMP + NADPH + H+ (R01134, EC 1.7.1.7). Catalysed by GMP reductase: HPPN120_04225.
* Dimethylallyl diphosphate <=> tRNA containing 6-isopentenyladenosine. Dimethylallyl diphosphate + tRNA adenine <=> Diphosphate + tRNA containing 6-isopentenyladenosine (R01122, EC 2.5.1.75). Catalysed by tRNA dimethylallyltransferase: miaA (HPPN120_06885).
* 2-Oxobutanoate <=> Propanoyl-CoA. 2 Oxidized ferredoxin + 2-Oxobutanoate + CoA <=> 2 Reduced ferredoxin + Propanoyl-CoA + CO2 + 2 H+ (R01199, EC 1.2.7.1). Catalysed by pyruvate ferredoxin oxidoreductase alpha subunit: porA; pyruvate ferredoxin oxidoreductase beta subunit: HPPN120_05395; pyruvate ferredoxin oxidoreductase delta subunit: porD; pyruvate ferredoxin oxidoreductase gamma subunit: HPPN120_05380.
* D-Fructose 1-phosphate <=> Glycerone phosphate. D-Fructose 1-phosphate <=> Glycerone phosphate + D-Glyceraldehyde (R02568, EC 4.1.2.13). Catalysed by fructose-bisphosphate aldolase, class II: HPPN120_00895.
* beta-D-Glucose <=> beta-D-Glucose 6-phosphate. ATP + beta-D-Glucose <=> ADP + beta-D-Glucose 6-phosphate (R01600, EC 2.7.1.2). Catalysed by glucokinase: glk.
* CTP <=> CMP. CTP + H2O <=> CMP + Diphosphate (R00515, EC 3.6.1.-). Catalysed by nucleoside triphosphate pyrophosphatase: HPPN120_06075.
* CMP <=> Cytidine. CMP + H2O <=> Cytidine + Orthophosphate (R00511, EC 3.1.3.5). Catalysed by 5'/3'-nucleotidase: surE.
* dCTP <=> dUTP. dCTP + H2O <=> dUTP + Ammonia (R02325, EC 3.5.4.13). Catalysed by dCTP deaminase: dcd (HPPN120_05240).
* dUDP <=> dUMP. ATP + dUMP <=> ADP + dUDP (R02098, EC 2.7.4.9). Catalysed by dTMP kinase: tmk.
* L-Serine <=> Dehydroalanine. L-Serine <=> Dehydroalanine + H2O (R00590, EC 4.3.1.17). Catalysed by L-serine dehydratase: HPPN120_00675.
* L-Serine <=> 5,10-Methylenetetrahydromethanopterin. L-Serine + 5,6,7,8-Tetrahydromethanopterin <=> 5,10-Methylenetetrahydromethanopterin + Glycine + H2O (R09099, EC 2.1.2.1). Catalysed by glycine hydroxymethyltransferase: HPPN120_00935.
* Uroporphyrinogen I <=> Coproporphyrinogen I. Uroporphyrinogen I <=> Coproporphyrinogen I + 4 CO2 (R04972, EC 4.1.1.37). Catalysed by uroporphyrinogen decarboxylase: hemE.
* Hydroxyproline <=> L-1-Pyrroline-3-hydroxy-5-carboxylate. Hydroxyproline + NAD+ <=> L-1-Pyrroline-3-hydroxy-5-carboxylate + NADH + H+ (R03291, EC 1.5.1.2). Catalysed by pyrroline-5-carboxylate reductase: HPPN120_05640.
* Hydroxyproline <=> L-1-Pyrroline-3-hydroxy-5-carboxylate. Hydroxyproline + NADP+ <=> L-1-Pyrroline-3-hydroxy-5-carboxylate + NADPH + H+ (R03293, EC 1.5.1.2). Catalysed by pyrroline-5-carboxylate reductase: HPPN120_05640.
* alpha-D-Ribose 1-phosphate <=> D-Ribose 5-phosphate (R01057, EC 5.4.2.2, 5.4.2.7). Catalysed by phosphopentomutase: HPPN120_05760; phosphomannomutase / phosphoglucomutase: HPPN120_06270.
* UMP <=> UTP. UTP + H2O <=> UMP + Diphosphate (R00662, EC 3.6.1.-). Catalysed by nucleoside triphosphate pyrophosphatase: HPPN120_06075.
* UMP <=> Uridine. UMP + H2O <=> Uridine + Orthophosphate (R00963, EC 3.1.3.5). Catalysed by 5'/3'-nucleotidase: surE.
* Thiamin diphosphate <=> Thiamin triphosphate. Thiamin diphosphate + ADP <=> Thiamin triphosphate + AMP (R11319, EC 2.7.4.3). Catalysed by adenylate kinase: adk.
* 2-Polyprenyl-6-methoxy-1,4-benzoquinone <=> 2-Polyprenyl-3-methyl-6-methoxy-1,4-benzoquinone. 2-Polyprenyl-6-methoxy-1,4-benzoquinone + S-Adenosyl-L-methionine <=> 2-Polyprenyl-3-methyl-6-methoxy-1,4-benzoquinone + S-Adenosyl-L-homocysteine (R08774). Catalysed by demethylmenaquinone methyltransferase / 2-methoxy-6-polyprenyl-1,4-benzoquinol methylase: ubiE.
* meso-2,6-Diaminoheptanedioate <=> UDP-N-acetylmuramoyl-L-alanyl-gamma-D-glutamyl-meso-2,6-diaminopimelate. ATP + UDP-N-acetylmuramoyl-L-alanyl-D-glutamate + meso-2,6-Diaminoheptanedioate <=> ADP + Orthophosphate + UDP-N-acetylmuramoyl-L-alanyl-gamma-D-glutamyl-meso-2,6-diaminopimelate (R02788, EC 6.3.2.13). Catalysed by UDP-N-acetylmuramoyl-L-alanyl-D-glutamate--2,6-diaminopimelate ligase: murE (HPPN120_07320).
* UDP-N-acetylmuramoyl-L-alanyl-gamma-D-glutamyl-meso-2,6-diaminopimelate <=> UDP-N-acetylmuramoyl-L-alanyl-D-glutamyl-6-carboxy-L-lysyl-D-alanyl-D-alanine. ATP + UDP-N-acetylmuramoyl-L-alanyl-gamma-D-glutamyl-meso-2,6-diaminopimelate + D-Alanyl-D-alanine <=> ADP + Orthophosphate + UDP-N-acetylmuramoyl-L-alanyl-D-glutamyl-6-carboxy-L-lysyl-D-alanyl-D-alanine (R04617, EC 6.3.2.10). Catalysed by UDP-N-acetylmuramoyl-tripeptide--D-alanyl-D-alanine ligase: HPPN120_03650.
* UDP-N-acetylmuramoyl-L-alanyl-D-glutamyl-6-carboxy-L-lysyl-D-alanyl-D-alanine <=> Undecaprenyl-diphospho-N-acetylmuramoyl-L-alanyl-D-glutamyl-meso-2,6-diaminopimeloyl-D-alanyl-D-alanine. UDP-N-acetylmuramoyl-L-alanyl-D-glutamyl-6-carboxy-L-lysyl-D-alanyl-D-alanine + di-trans,poly-cis-Undecaprenyl phosphate <=> UMP + Undecaprenyl-diphospho-N-acetylmuramoyl-L-alanyl-D-glutamyl-meso-2,6-diaminopimeloyl-D-alanyl-D-alanine (R05630, EC 2.7.8.13). Catalysed by phospho-N-acetylmuramoyl-pentapeptide-transferase: mraY (HPPN120_02390).
* Undecaprenyl-diphospho-N-acetylmuramoyl-L-alanyl-D-glutamyl-meso-2,6-diaminopimeloyl-D-alanyl-D-alanine <=> Undecaprenyl-diphospho-N-acetylmuramoyl-(N-acetylglucosamine)-L-alanyl-D-glutamyl-meso-2,6-diaminopimeloyl-D-alanyl-D-alanine. Undecaprenyl-diphospho-N-acetylmuramoyl-L-alanyl-D-glutamyl-meso-2,6-diaminopimeloyl-D-alanyl-D-alanine + UDP-N-acetyl-alpha-D-glucosamine <=> Undecaprenyl-diphospho-N-acetylmuramoyl-(N-acetylglucosamine)-L-alanyl-D-glutamyl-meso-2,6-diaminopimeloyl-D-alanyl-D-alanine + UDP (R05032, EC 2.4.1.227). Catalysed by UDP-N-acetylglucosamine--N-acetylmuramyl-(pentapeptide) pyrophosphoryl-undecaprenol N-acetylglucosamine transferase: murG (HPPN120_05620).
* (Indol-3-yl)acetamide <=> Indole-3-acetate. (Indol-3-yl)acetamide + H2O <=> Indole-3-acetate + Ammonia (R03096, EC 3.5.1.4). Catalysed by amidase: amiE.
* 3-Hydroxyanthranilate <=> Cinnavalininate. 2 3-Hydroxyanthranilate + 4 Oxygen <=> Cinnavalininate + 2 Superoxide + 2 Hydrogen peroxide + 2 H+ (R02670, EC 1.11.1.6). Catalysed by catalase: HPPN120_02345, HPPN120_04325.
* Nicotinate D-ribonucleotide <=> Nicotinate D-ribonucleoside. Nicotinate D-ribonucleotide + H2O <=> Nicotinate D-ribonucleoside + Orthophosphate (R03346, EC 3.1.3.5). Catalysed by 5'/3'-nucleotidase: surE.
* Nicotinate D-ribonucleoside <=> Nicotinate. Nicotinate D-ribonucleoside + Orthophosphate <=> Nicotinate + alpha-D-Ribose 1-phosphate + H+ (R02295, EC 2.4.2.1). Catalysed by purine-nucleoside phosphorylase: HPPN120_05755.
* NAD+ <=> NADP+. ATP + NAD+ <=> ADP + NADP+ (R00104, EC 2.7.1.23). Catalysed by NAD+ kinase: HPPN120_07715.
* NAD+ <=> Nicotinamide. NAD+ + Histone N6-acetyl-L-lysine + H2O <=> Nicotinamide + Histone-L-lysine + O-Acetyl-ADP-ribose + H+ (R10633, EC 2.3.1.286). Catalysed by NAD-dependent protein deacetylase/lipoamidase: HPPN120_06190.
* NAD+ <=> Nicotinamide. NAD+ + Protein N6-acetyl-L-lysine + H2O <=> Nicotinamide + Protein lysine + O-Acetyl-ADP-ribose + H+ (R10634, EC 2.3.1.286). Catalysed by NAD-dependent protein deacetylase/lipoamidase: HPPN120_06190.
* dGDP <=> dGMP. ATP + dGMP <=> ADP + dGDP (R02090, EC 2.7.4.8). Catalysed by guanylate kinase: gmk.
* L-Alanine <=> Pyruvate. L-Alanine + NAD+ + H2O <=> Pyruvate + Ammonia + NADH + H+ (R00396, EC 1.4.1.1). Catalysed by alanine dehydrogenase: HPPN120_07695.
* L-Alanine <=> D-Alanine (R00401, EC 5.1.1.1). Catalysed by alanine racemase: HPPN120_04635.
* 4-Guanidinobutanamide <=> 4-Guanidinobutanoate. 4-Guanidinobutanamide + H2O <=> 4-Guanidinobutanoate + Ammonia (R03180, EC 3.5.1.4). Catalysed by amidase: amiE.
* Indole <=> L-Tryptophan. L-Serine + Indole <=> L-Tryptophan + H2O (R00674, EC 4.2.1.20). Catalysed by tryptophan synthase alpha chain: trpA; tryptophan synthase beta chain: HPPN120_06285.
* O-Phospho-L-serine <=> L-Cysteine. O-Phospho-L-serine + Hydrogen sulfide <=> L-Cysteine + Orthophosphate (R07274, EC 2.5.1.47). Catalysed by cysteine synthase: HPPN120_00555.
* Thiamine <=> 5-(2-Hydroxyethyl)-4-methylthiazole + 4-Amino-5-hydroxymethyl-2-methylpyrimidine. Thiamine + H2O <=> 4-Amino-5-hydroxymethyl-2-methylpyrimidine + 5-(2-Hydroxyethyl)-4-methylthiazole + H+ (R02133, EC 3.5.99.2). Catalysed by thiaminase (transcriptional activator TenA): HPPN120_06330.
* 4-Amino-5-aminomethyl-2-methylpyrimidine <=> 4-Amino-5-hydroxymethyl-2-methylpyrimidine. 4-Amino-5-aminomethyl-2-methylpyrimidine + H2O <=> 4-Amino-5-hydroxymethyl-2-methylpyrimidine + Ammonia (R09993, EC 3.5.99.2). Catalysed by thiaminase (transcriptional activator TenA): HPPN120_06330.
* dTTP <=> dTMP. dTTP + H2O <=> dTMP + Diphosphate (R11323, EC 3.6.1.-). Catalysed by nucleoside triphosphate pyrophosphatase: HPPN120_06075.
* Thymidine <=> dTMP. dTMP + H2O <=> Thymidine + Orthophosphate (R01569, EC 3.1.3.5). Catalysed by 5'/3'-nucleotidase: surE.
* 7,8-Diaminononanoate <=> 8-Amino-7-(carboxyamino)nonanoate. 7,8-Diaminononanoate + CO2 <=> 8-Amino-7-(carboxyamino)nonanoate (R12933, EC 6.3.3.3). Catalysed by dethiobiotin synthetase: HPPN120_00140.
* Biotin <=> Biotinyl-5'-AMP. ATP + Biotin <=> Diphosphate + Biotinyl-5'-AMP (R01074, EC 6.3.4.15). Catalysed by BirA family transcriptional regulator, biotin operon repressor / biotin---[acetyl-CoA-carboxylase] ligase: HPPN120_05545.
* Biotinyl-5'-AMP <=> Holo-[carboxylase]. Biotinyl-5'-AMP + Apo-[carboxylase] <=> AMP + Holo-[carboxylase] (R05145, EC 6.3.4.15). Catalysed by BirA family transcriptional regulator, biotin operon repressor / biotin---[acetyl-CoA-carboxylase] ligase: HPPN120_05545.
* Urea <=> HCO3-. Urea + 2 H2O <=> HCO3- + 2 Ammonia (R13420, EC 3.5.1.5). Catalysed by urease subunit alpha: ureB (HPPN120_00360); urease subunit gamma/beta: HPPN120_00365.
* HCO3- <=> CO2. HCO3- + H+ <=> CO2 + H2O (R10092, EC 4.2.1.1). Catalysed by carbonic anhydrase: HPPN120_00020; carbonic anhydrase: HPPN120_05795.
* Reduced FMN <=> Prenylated FMNH2. Dimethylallyl phosphate + Reduced FMN <=> Prenylated FMNH2 + Orthophosphate (R11225, EC 2.5.1.129). Catalysed by flavin prenyltransferase: HPPN120_07225.
* Trimethylamine <=> Trimethylamine N-oxide. Trimethylamine + 2 Ferricytochrome c + H2O <=> Trimethylamine N-oxide + 2 Ferrocytochrome c + 2 H+ (R02560, EC 1.7.2.3). Catalysed by trimethylamine-N-oxide reductase (cytochrome c): HPPN120_05055.
* Molybdoenzyme molybdenum cofactor <=> Guanylyl molybdenum cofactor. Molybdoenzyme molybdenum cofactor + GTP <=> Guanylyl molybdenum cofactor + Diphosphate (R11581, EC 2.7.7.77). Catalysed by molybdenum cofactor guanylyltransferase: HPPN120_03800.
* Propanoate <=> Propanoyl phosphate. ATP + Propanoate <=> ADP + Propanoyl phosphate (R01353, EC 2.7.2.1). Catalysed by acetate kinase: HPPN120_04460.
* Agmatine <=> N-Carbamoylputrescine. Agmatine + H2O <=> N-Carbamoylputrescine + Ammonia (R01416, EC 3.5.3.12). Catalysed by agmatine deiminase: HPPN120_00225.
* N-Carbamoylputrescine <=> Putrescine. N-Carbamoylputrescine + H2O <=> Putrescine + CO2 + Ammonia (R01152, EC 3.5.1.53). Catalysed by N-carbamoylputrescine amidase: HPPN120_03740.
* Agmatine <=> N1-[(S)-3-amino-3-carboxypropyl]agmatine. N1-[(S)-3-amino-3-carboxypropyl]agmatine + NADP+ + H2O <=> Agmatine + L-Aspartate 4-semialdehyde + NADPH + H+ (R13291, EC 1.5.1.55). Catalysed by carboxyaminopropylagmatine dehydrogenase: HPPN120_07395.
* N1-[(S)-3-amino-3-carboxypropyl]agmatine <=> N1-(3-Aminopropyl)agmatine. N1-[(S)-3-amino-3-carboxypropyl]agmatine <=> N1-(3-Aminopropyl)agmatine + CO2 (R13284, EC 4.1.1.127). Catalysed by carboxyaminopropylagmatine decarboxylase: HPPN120_00100.
* L-Glutamate 5-semialdehyde <=> L-Glutamate. L-Glutamate 5-semialdehyde + NAD+ + H2O <=> L-Glutamate + NADH + H+ (R00245, EC 1.2.1.88). Catalysed by RHH-type transcriptional regulator, proline utilization regulon repressor / proline dehydrogenase / delta 1-pyrroline-5-carboxylate dehydrogenase: HPPN120_00260.
* sn-Glycerol 3-phosphate <=> Glycerone phosphate. sn-Glycerol 3-phosphate + NAD+ <=> Glycerone phosphate + NADH + H+ (R00842, EC 1.1.1.94). Catalysed by glycerol-3-phosphate dehydrogenase (NAD(P)+): gpsA (HPPN120_04735).
* sn-Glycerol 3-phosphate <=> Glycerone phosphate. sn-Glycerol 3-phosphate + NADP+ <=> Glycerone phosphate + NADPH + H+ (R00844, EC 1.1.1.94). Catalysed by glycerol-3-phosphate dehydrogenase (NAD(P)+): gpsA.
* sn-Glycerol 3-phosphate <=> 1-Acyl-sn-glycerol 3-phosphate. Acyl phosphate + sn-Glycerol 3-phosphate <=> 1-Acyl-sn-glycerol 3-phosphate + Orthophosphate (R12241, EC 2.3.1.275). Catalysed by acyl phosphate:glycerol-3-phosphate acyltransferase: HPPN120_07405.
* 1-Organyl-2-lyso-sn-glycero-3-phosphocholine <=> 1-Radyl-2-acyl-sn-glycero-3-phosphocholine. 1-Radyl-2-acyl-sn-glycero-3-phosphocholine + H2O <=> 1-Organyl-2-lyso-sn-glycero-3-phosphocholine + Carboxylate (R07387, EC 3.1.1.4). Catalysed by phospholipase A1/A2: HPPN120_02425.
* 1,2-Diacyl-sn-glycerol <=> Phosphatidate. ATP + 1,2-Diacyl-sn-glycerol <=> ADP + Phosphatidate (R02240, EC 2.7.1.107). Catalysed by diacylglycerol kinase (ATP): HPPN120_03215.
* CDP-diacylglycerol <=> Phosphatidylglycerophosphate. CDP-diacylglycerol + sn-Glycerol 3-phosphate <=> CMP + Phosphatidylglycerophosphate (R01801, EC 2.7.8.5). Catalysed by CDP-diacylglycerol---glycerol-3-phosphate 3-phosphatidyltransferase: HPPN120_02185.
* Phosphatidylglycerophosphate <=> Phosphatidylglycerol. Phosphatidylglycerophosphate + H2O <=> Phosphatidylglycerol + Orthophosphate (R02029, EC 3.1.3.27). Catalysed by phosphatidylglycerophosphatase A: HPPN120_03635.
* D-Glucose 6-phosphate <=> D-Glucose. ATP + D-Glucose <=> ADP + D-Glucose 6-phosphate (R00299, EC 2.7.1.2). Catalysed by glucokinase: glk.
* D-Glucose 6-phosphate <=> D-Fructose 6-phosphate (R00771, EC 5.3.1.9). Catalysed by glucose-6-phosphate isomerase: pgi.
* Glutathione <=> Cys-Gly. Glutathione + H2O <=> Cys-Gly + L-Glutamate (R00494, EC 3.4.19.13). Catalysed by gamma-glutamyltranspeptidase / glutathione hydrolase: HPPN120_05435.
* Cys-Gly <=> Glycine + L-Cysteine. Cys-Gly + H2O <=> L-Cysteine + Glycine (R00899, EC 3.4.11.1). Catalysed by leucyl aminopeptidase: HPPN120_02805.
* Glutathione <=> (5-L-Glutamyl)-L-amino acid. Glutathione + L-Amino acid <=> Cys-Gly + (5-L-Glutamyl)-L-amino acid (R01262, EC 2.3.2.2). Catalysed by gamma-glutamyltranspeptidase / glutathione hydrolase: HPPN120_05435.
* R-S-Glutathione <=> R-S-Cysteinylglycine. R-S-Glutathione + H2O <=> R-S-Cysteinylglycine + L-Glutamate (R03916, EC 2.3.2.2). Catalysed by gamma-glutamyltranspeptidase / glutathione hydrolase: HPPN120_05435.
* R-S-Cysteinylglycine <=> S-Substituted L-cysteine. R-S-Cysteinylglycine + H2O <=> S-Substituted L-cysteine + Glycine (R04951, EC 3.4.11.1). Catalysed by leucyl aminopeptidase: HPPN120_02805.
* L-Fuculose 1-phosphate <=> Glycerone phosphate. L-Fuculose 1-phosphate <=> Glycerone phosphate + (S)-Lactaldehyde (R02262, EC 4.1.2.17). Catalysed by L-fuculose-phosphate aldolase: HPPN120_00580.
* Nitroalkane <=> Nitrite. Ethylnitronate + Oxygen + Reduced FMN <=> Acetaldehyde + Nitrite + FMN + H2O (R00025, EC 1.13.12.16). Catalysed by nitronate monooxygenase: HPPN120_03825.
* 4-Hydroxy-2-oxoglutarate <=> Glyoxylate. 4-Hydroxy-2-oxoglutarate <=> Pyruvate + Glyoxylate (R00470, EC 4.1.3.42). Catalysed by 2-dehydro-3-deoxyphosphogluconate aldolase / (4S)-4-hydroxy-2-oxoglutarate aldolase: HPPN120_05325.
* L-Asparagine <=> L-Aspartate. L-Asparagine + H2O <=> L-Aspartate + Ammonia (R00485, EC 3.5.1.1). Catalysed by L-asparaginase: HPPN120_03560.
* ITP <=> IDP. ATP + IDP <=> ADP + ITP (R00722, EC 2.7.4.6). Catalysed by nucleoside-diphosphate kinase: ndk.
* Ethanol <=> Acetaldehyde. Ethanol + NADP+ <=> Acetaldehyde + NADPH + H+ (R00746, EC 1.1.1.2). Catalysed by alcohol dehydrogenase (NADP+): HPPN120_05350.
* Acyl-[acyl-carrier protein] <=> trans-2,3-Dehydroacyl-[acyl-carrier protein]. Acyl-[acyl-carrier protein] + NADP+ <=> trans-2,3-Dehydroacyl-[acyl-carrier protein] + NADPH + H+ (R01404, EC 1.3.1.10). Catalysed by enoyl-[acyl-carrier protein] reductase I: HPPN120_00990.
* Deoxycytidine <=> dCMP. dCMP + H2O <=> Deoxycytidine + Orthophosphate (R01664, EC 3.1.3.5). Catalysed by 5'/3'-nucleotidase: surE.
* (R)-S-Lactoylglutathione <=> (R)-Lactate. (R)-S-Lactoylglutathione + H2O <=> Glutathione + (R)-Lactate (R01736, EC 3.1.2.6). Catalysed by hydroxyacylglutathione hydrolase: HPPN120_04015.
* Arachidonate <=> Phosphatidylcholine. Phosphatidylcholine + H2O <=> 1-Acyl-sn-glycero-3-phosphocholine + Arachidonate (R01317, EC 3.1.1.4). Catalysed by phospholipase A1/A2: HPPN120_02425.
* Nicotinamide-beta-riboside <=> Nicotinamide. Nicotinamide-beta-riboside + Orthophosphate <=> Nicotinamide + alpha-D-Ribose 1-phosphate (R02294, EC 2.4.2.1). Catalysed by purine-nucleoside phosphorylase: HPPN120_05755.
* Nicotinamide-beta-riboside <=> Nicotinamide D-ribonucleotide. Nicotinamide D-ribonucleotide + H2O <=> Nicotinamide-beta-riboside + Orthophosphate (R02323, EC 3.1.3.5). Catalysed by 5'/3'-nucleotidase: surE.
* Nicotinamide D-ribonucleotide <=> NAD+. ATP + Nicotinamide D-ribonucleotide <=> Diphosphate + NAD+ (R00137, EC 2.7.7.18). Catalysed by nicotinate-nucleotide adenylyltransferase: HPPN120_06570.
* Deoxyuridine <=> dUMP. dUMP + H2O <=> Deoxyuridine + Orthophosphate (R02102, EC 3.1.3.5). Catalysed by 5'/3'-nucleotidase: surE.
* Deoxyuridine <=> Uracil. Deoxyuridine + Orthophosphate <=> Uracil + 2-Deoxy-D-ribose 1-phosphate (R02484, EC 2.4.2.1). Catalysed by purine-nucleoside phosphorylase: HPPN120_05755.
* beta-D-Fructose 6-phosphate <=> alpha-D-Glucose 6-phosphate. alpha-D-Glucose 6-phosphate <=> beta-D-Fructose 6-phosphate (R02740, EC 5.3.1.9). Catalysed by glucose-6-phosphate isomerase: pgi.
* 2-Deoxy-D-ribose 1-phosphate <=> 2-Deoxy-D-ribose 5-phosphate (R02749, EC 5.4.2.7). Catalysed by phosphopentomutase: HPPN120_05760.
* 3-Oxoacyl-[acyl-carrier protein] <=> (3R)-3-Hydroxyacyl-[acyl-carrier protein]. (3R)-3-Hydroxyacyl-[acyl-carrier protein] + NADP+ <=> 3-Oxoacyl-[acyl-carrier protein] + NADPH + H+ (R02767, EC 1.1.1.100). Catalysed by 3-oxoacyl-[acyl-carrier protein] reductase: fabG.
* (3R)-3-Hydroxyacyl-[acyl-carrier protein] <=> trans-2,3-Dehydroacyl-[acyl-carrier protein]. (3R)-3-Hydroxyacyl-[acyl-carrier protein] <=> trans-2,3-Dehydroacyl-[acyl-carrier protein] + H2O (R10208, EC 4.2.1.59). Catalysed by 3-hydroxyacyl-[acyl-carrier-protein] dehydratase: fabZ.
* UDP-N-acetylmuramoyl-L-alanyl-gamma-D-glutamyl-L-lysine <=> UDPMurNAc(oyl-L-Ala-D-gamma-Glu-L-Lys-D-Ala-D-Ala). ATP + UDP-N-acetylmuramoyl-L-alanyl-gamma-D-glutamyl-L-lysine + D-Alanyl-D-alanine <=> ADP + Orthophosphate + UDPMurNAc(oyl-L-Ala-D-gamma-Glu-L-Lys-D-Ala-D-Ala) (R04573, EC 6.3.2.10). Catalysed by UDP-N-acetylmuramoyl-tripeptide--D-alanyl-D-alanine ligase: HPPN120_03650.
* UDPMurNAc(oyl-L-Ala-D-gamma-Glu-L-Lys-D-Ala-D-Ala) <=> MurAc(oyl-L-Ala-D-gamma-Glu-L-Lys-D-Ala-D-Ala)-diphospho-undecaprenol. UDPMurNAc(oyl-L-Ala-D-gamma-Glu-L-Lys-D-Ala-D-Ala) + di-trans,poly-cis-Undecaprenyl phosphate <=> UMP + MurAc(oyl-L-Ala-D-gamma-Glu-L-Lys-D-Ala-D-Ala)-diphospho-undecaprenol (R05629, EC 2.7.8.13). Catalysed by phospho-N-acetylmuramoyl-pentapeptide-transferase: mraY.
* MurAc(oyl-L-Ala-D-gamma-Glu-L-Lys-D-Ala-D-Ala)-diphospho-undecaprenol <=> Undecaprenyl-diphospho-N-acetylmuramoyl-(N-acetylglucosamine)-L-alanyl-gamma-D-glutamyl-L-lysyl-D-alanyl-D-alanine. MurAc(oyl-L-Ala-D-gamma-Glu-L-Lys-D-Ala-D-Ala)-diphospho-undecaprenol + UDP-N-acetyl-alpha-D-glucosamine <=> Undecaprenyl-diphospho-N-acetylmuramoyl-(N-acetylglucosamine)-L-alanyl-gamma-D-glutamyl-L-lysyl-D-alanyl-D-alanine + UDP (R05662, EC 2.4.1.227). Catalysed by UDP-N-acetylglucosamine--N-acetylmuramyl-(pentapeptide) pyrophosphoryl-undecaprenol N-acetylglucosamine transferase: murG.
* Pantetheine <=> Pantetheine 4'-phosphate. ATP + Pantetheine <=> ADP + Pantetheine 4'-phosphate (R02971, EC 2.7.1.33). Catalysed by type III pantothenate kinase: HPPN120_04260.
* UDP-N-acetylmuramoyl-L-alanine <=> UDP-N-acetylmuramate. ATP + UDP-N-acetylmuramate + L-Alanine <=> ADP + Orthophosphate + UDP-N-acetylmuramoyl-L-alanine (R03193, EC 6.3.2.8). Catalysed by UDP-N-acetylmuramate--alanine ligase: murC (HPPN120_03085).
* 2',3'-Cyclic AMP <=> 3'-AMP. 2',3'-Cyclic AMP + H2O <=> 3'-AMP (R03537, EC 3.1.4.16). Catalysed by 2',3'-cyclic-nucleotide 2'-phosphodiesterase / 3'-nucleotidase: HPPN120_00540.
* 3'-AMP <=> Adenosine. 3'-AMP + H2O <=> Adenosine + Orthophosphate (R01562, EC 3.1.3.6). Catalysed by 2',3'-cyclic-nucleotide 2'-phosphodiesterase / 3'-nucleotidase: HPPN120_00540; 5'/3'-nucleotidase: surE.
* 2',3'-Cyclic UMP <=> 3'-UMP. 2',3'-Cyclic UMP + H2O <=> 3'-UMP (R03538, EC 3.1.4.16). Catalysed by 2',3'-cyclic-nucleotide 2'-phosphodiesterase / 3'-nucleotidase: HPPN120_00540.
* 3'-UMP <=> Uridine. 3'-UMP + H2O <=> Uridine + Orthophosphate (R01877, EC 3.1.3.6). Catalysed by 2',3'-cyclic-nucleotide 2'-phosphodiesterase / 3'-nucleotidase: HPPN120_00540; 5'/3'-nucleotidase: surE.
* Carbamate <=> Carbamoyl phosphate. ATP + Carbamate <=> ADP + Carbamoyl phosphate (R01395, EC 6.3.5.5). Catalysed by carbamoyl-phosphate synthase large subunit: carB; carbamoyl-phosphate synthase small subunit: HPPN120_06060.
* D-Allose 6-phosphate <=> D-Allulose 6-phosphate (R09030, EC 5.3.1.6). Catalysed by ribose 5-phosphate isomerase B: HPPN120_02825.
* Selenophosphoric acid <=> L-Selenocysteinyl-tRNA(Sec). L-Seryl-tRNA(Sec) + Selenophosphoric acid <=> L-Selenocysteinyl-tRNA(Sec) + Orthophosphate (R08219, EC 2.9.1.1). Catalysed by L-seryl-tRNA(Ser) seleniumtransferase: HPPN120_07425.
* Linoleate <=> Phosphatidylcholine. Phosphatidylcholine + H2O <=> 1-Acyl-sn-glycero-3-phosphocholine + Linoleate (R07064, EC 3.1.1.4). Catalysed by phospholipase A1/A2: HPPN120_02425.
* Glutaminyl-tRNA <=> L-Glutamyl-tRNA(Gln). Glutaminyl-tRNA + L-Glutamate + Orthophosphate + ADP <=> L-Glutamyl-tRNA(Gln) + L-Glutamine + ATP + H2O (R03905, EC 6.3.5.7). Catalysed by aspartyl-tRNA(Asn)/glutamyl-tRNA(Gln) amidotransferase subunit A: gatA (HPPN120_04105); aspartyl-tRNA(Asn)/glutamyl-tRNA(Gln) amidotransferase subunit B: gatB (HPPN120_03415); aspartyl-tRNA(Asn)/glutamyl-tRNA(Gln) amidotransferase subunit C: gatC (HPPN120_04810).
* L-Glutamyl-tRNA(Gln) <=> L-Glutamate. ATP + L-Glutamate + tRNA(Gln) <=> AMP + Diphosphate + L-Glutamyl-tRNA(Gln) (R03651, EC 6.1.1.24). Catalysed by nondiscriminating glutamyl-tRNA synthetase: HPPN120_03500.
* 2',3'-Cyclic CMP <=> 3'-CMP. 2',3'-Cyclic CMP + H2O <=> 3'-CMP (R03929, EC 3.1.4.16). Catalysed by 2',3'-cyclic-nucleotide 2'-phosphodiesterase / 3'-nucleotidase: HPPN120_00540.
* 3'-CMP <=> Cytidine. 3'-CMP + H2O <=> Cytidine + Orthophosphate (R02370, EC 3.1.3.6). Catalysed by 2',3'-cyclic-nucleotide 2'-phosphodiesterase / 3'-nucleotidase: HPPN120_00540; 5'/3'-nucleotidase: surE.
* L-Selenocystathionine <=> Selenohomocysteine. L-Selenocystathionine + H2O <=> Selenohomocysteine + Ammonia + Pyruvate (R04941, EC 4.4.1.13). Catalysed by cysteine-S-conjugate beta-lyase: HPPN120_00550.
* 2',3'-Cyclic GMP <=> Guanosine 3'-phosphate. 2',3'-Cyclic GMP + H2O <=> Guanosine 3'-phosphate (R05135, EC 3.1.4.16). Catalysed by 2',3'-cyclic-nucleotide 2'-phosphodiesterase / 3'-nucleotidase: HPPN120_00540.
* Guanosine 3'-phosphate <=> Guanosine. Guanosine 3'-phosphate + H2O <=> Guanosine + Orthophosphate (R02148, EC 3.1.3.6). Catalysed by 2',3'-cyclic-nucleotide 2'-phosphodiesterase / 3'-nucleotidase: HPPN120_00540; 5'/3'-nucleotidase: surE.
* 1-(1-Alkenyl)-sn-glycero-3-phosphoethanolamine <=> O-1-Alk-1-enyl-2-acyl-sn-glycero-3-phosphoethanolamine. O-1-Alk-1-enyl-2-acyl-sn-glycero-3-phosphoethanolamine + H2O <=> 1-(1-Alkenyl)-sn-glycero-3-phosphoethanolamine + Carboxylate (R07379, EC 3.1.1.4). Catalysed by phospholipase A1/A2: HPPN120_02425.
* L-Allothreonine <=> L-2-Amino-3-oxobutanoic acid. L-Allothreonine + NADP+ <=> L-2-Amino-3-oxobutanoic acid + NADPH + H+ (R10851, EC 1.1.1.381). Catalysed by 3-hydroxy acid dehydrogenase / malonic semialdehyde reductase: HPPN120_05315.
* (S)-2-Aminobutanoate <=> 2-Oxobutanoate. (S)-2-Aminobutanoate + 2-Oxoglutarate <=> 2-Oxobutanoate + L-Glutamate (R10991, EC 2.6.1.42). Catalysed by branched-chain amino acid aminotransferase: HPPN120_07180.
* H. pylori KDO2-lipid IVA <=> Stearoyl-KDO2-lipid IVA. Octadecanoyl-[acyl-carrier protein] + H. pylori KDO2-lipid IVA <=> Stearoyl-KDO2-lipid IVA + Acyl-carrier protein (R12193, EC 2.3.1.-). Catalysed by Kdo2-lipid IVA lauroyltransferase/acyltransferase: HPPN120_01415.
* Stearoyl-KDO2-lipid IVA <=> H. pylori KDO2-lipid A. Tetradecanoyl-[acp] + Stearoyl-KDO2-lipid IVA <=> H. pylori KDO2-lipid A + Acyl-carrier protein (R12194, EC 2.3.1.-). Catalysed by Kdo2-lipid IVA 3' secondary acyltransferase: HPPN120_01365.
* Acyl-[acyl-carrier protein] <=> Acyl phosphate. Acyl-[acyl-carrier protein] + Orthophosphate <=> Acyl phosphate + Acyl-carrier protein (R12240, EC 2.3.1.274). Catalysed by phosphate acyltransferase: HPPN120_01020.
* Acyl-[acyl-carrier protein] + Malonyl-[acyl-carrier protein] <=> 3-Oxoacyl-[acyl-carrier protein] + CO2 + Acyl-carrier protein (R02768, EC 2.3.1.179). Catalysed by 3-oxoacyl-[acyl-carrier-protein] synthase II: HPPN120_02740.

[Other genes on the map]
* HPPN120_00740: cbb3-type cytochrome c oxidase subunit I [K00404; EC 7.1.1.9]
* HPPN120_00745: cbb3-type cytochrome c oxidase subunit II [K00405]
* HPPN120_00755: cytochrome c oxidase, cbb3-type, subunit III [K00406]
* HPPN120_00750: cytochrome c oxidase, cbb3-type, CcoQ subunit [K00407]
* HPPN120_07870: ubiquinol-cytochrome c reductase, iron-sulfur subunit [K00411; EC 7.1.1.8]
* HPPN120_07875: ubiquinol-cytochrome c reductase cytochrome b subunit [K00412]
* HPPN120_07880: ubiquinol cytochrome c oxidoreductase, cytochrome c1 subunit [K00413]
* HPPN120_04095: F0F1 ATP synthase subunit A [K02108]
* HPPN120_05525: F0F1 ATP synthase subunit B [K02109]
* HPPN120_05530: F0F1 ATP synthase subunit B' [K02109]
* HPPN120_05935: F0F1 ATP synthase subunit C [K02110]
* HPPN120_05515: F0F1 ATP synthase subunit alpha [K02111; EC 7.1.2.2, 7.2.2.1]
* HPPN120_05505: F0F1 ATP synthase subunit beta [K02112; EC 7.1.2.2, 7.2.2.1]
* HPPN120_05520: F0F1 ATP synthase subunit delta [K02113]
* atpC (HPPN120_05500): F0F1 ATP synthase subunit epsilon [K02114]
* HPPN120_05510: F0F1 ATP synthase subunit gamma [K02115]
* HPPN120_01410: lipopolysaccharide heptosyltransferase-1 [K02841; EC 2.4.99.23]
* HPPN120_05825: ADP-heptose--LPS heptosyltransferase II [K02843; EC 2.4.99.24]
* HPPN120_00820: putative lipopolysaccharide biosynthesis protein [K03279; EC 2.4.1.58]
* HPPN120_04385: putative lipopolysaccharide biosynthesis protein [K03279; EC 2.4.1.58]
* HPPN120_06890: lipopolysaccharide 1,2-glucosyltransferase [K03279; EC 2.4.1.58]
* HPPN120_07890: cell division protein [K03587; EC 3.4.16.4]
* HPPN120_02950: penicillin-binding protein 1A [K05366; EC 2.4.99.28, 3.4.16.4]
* HPPN120_07935: penicillin-binding protein 2 [K05515; EC 3.4.16.4]
* HPPN120_06000: cytochrome c-553 [K08738]

[Modules complete in this genome]
* Cysteine biosynthesis, serine => cysteine (M00021)
* Shikimate pathway, phosphoenolpyruvate + erythrose-4P => chorismate (M00022)
* Tryptophan biosynthesis, chorismate => tryptophan (M00023)
* Adenine ribonucleotide biosynthesis, IMP => ADP,ATP (M00049)
* Guanine ribonucleotide biosynthesis, IMP => GDP,GTP (M00050)
* Pyrimidine ribonucleotide biosynthesis, UMP => UDP/UTP,CDP/CTP (M00052)
* Cytochrome c oxidase, cbb3-type (M00156)
* Deoxyribonucleotide biosynthesis, ADP/GDP/CDP/UDP => dATP/dGTP/dCTP/dUTP (M00053)
* CMP-KDO biosynthesis, ribulose-5P => CMP-KDO (M00063)
* ADP-LDmanHep biosynthesis, sedoheptulose-7P => ADP-LDmanHep (M00064)
* NADH:quinone oxidoreductase, prokaryotes (M00144)
* Citrate cycle, first carbon oxidation, oxaloacetate => 2-oxoglutarate (M00010)
* PRPP biosynthesis, ribose-5P => PRPP (M00005)
* Pentose phosphate pathway, non-oxidative phase, fructose-6P => ribose-5P (M00007)
* Entner-Doudoroff pathway, glucose-6P => glyceraldehyde-3P + pyruvate (M00008)
* Threonine biosynthesis, aspartate => homoserine => threonine (M00018)
* Coenzyme A biosynthesis, pantothenate => CoA (M00120)
* Heme biosynthesis, plants and bacteria, glutamate => heme (M00121)
* Biotin biosynthesis, pimeloyl-ACP/CoA => biotin (M00123)
* Cytochrome bc1 complex respiratory unit (M00151)
* UDP-Glc biosynthesis, Glc => UDP-Glc (M00549)
* F-type ATPase, prokaryotes and chloroplasts (M00157)
* Phosphate acetyltransferase-acetate kinase pathway, acetyl-CoA => acetate (M00579)
* Fatty acid biosynthesis, initiation (M00082)
* Fatty acid biosynthesis, elongation (M00083)
* Pyruvate oxidation, pyruvate => acetyl-CoA (M00307)
* Phosphatidylethanolamine (PE) biosynthesis, PA => PS => PE (M00093)
* KDO2-lipid A modification pathway (M00867)
* Molybdenum cofactor biosynthesis, GTP => molybdenum cofactor (M00880)
* Menaquinone biosynthesis, modified futalosine pathway (M00931)
* Pyrimidine deoxyribonucleotide biosynthesis, UDP => dTTP (M00938)
* Proline degradation, proline => glutamate (M00970)
* UDP-GlcNAc biosynthesis, prokaryotes, Fru-6P => UDP-GlcNAc (M00909)
* Thiamine salvage pathway, HMP/HET => TMP (M00899)
* UDP-MurNAc biosynthesis, Fru-6P => UDP-MurNAc (M00995)
* GDP-L-Fuc biosynthesis, GDP-Man => GDP-L-Fuc (M01016)
* PreQ1 biosynthesis, GTP => 7-Aminomethyl-7-deazaguanine (M00988)
* CMP-Pse5Ac7Ac biosynthesis, UDP-GlcNAc => CMP-Pse5Ac7Ac (M01007)

[Related pathways]
* Glycolysis / Gluconeogenesis; Citrate cycle (TCA cycle); Pentose phosphate pathway; Pentose and glucuronate interconversions; Fructose and mannose metabolism; Galactose metabolism; Fatty acid biosynthesis; Fatty acid degradation; Mycolic acid biosynthesis; Secondary bile acid biosynthesis; Ubiquinone and other terpenoid-quinone biosynthesis; Oxidative phosphorylation; Arginine biosynthesis; Purine metabolism; Pyrimidine metabolism; Alanine, aspartate and glutamate metabolism; Glycine, serine and threonine metabolism; Monobactam biosynthesis; Cysteine and methionine metabolism; Valine, leucine and isoleucine degradation; Valine, leucine and isoleucine biosynthesis; Lysine biosynthesis; Arginine and proline metabolism; Phenylalanine metabolism; Benzoate degradation; Tryptophan metabolism; Phenylalanine, tyrosine and tryptophan biosynthesis; Novobiocin biosynthesis; beta-Alanine metabolism; Taurine and hypotaurine metabolism; Selenocompound metabolism; Cyanoamino acid metabolism; D-Amino acid metabolism; Glutathione metabolism; Starch and sucrose metabolism; Amino sugar and nucleotide sugar metabolism; Streptomycin biosynthesis; Lipopolysaccharide biosynthesis; O-Antigen nucleotide sugar biosynthesis; Exopolysaccharide biosynthesis; Peptidoglycan biosynthesis; Teichoic acid biosynthesis; Glycerolipid metabolism; Glycerophospholipid metabolism; Ether lipid metabolism; alpha-Linolenic acid metabolism; Pyruvate metabolism; Aminobenzoate degradation; Glyoxylate and dicarboxylate metabolism; Propanoate metabolism; Styrene degradation; Butanoate metabolism; One carbon pool by folate; Methane metabolism; Carbon fixation by Calvin cycle; Other carbon fixation pathways; Thiamine metabolism; Riboflavin metabolism; Vitamin B6 metabolism; Nicotinate and nicotinamide metabolism; Pantothenate and CoA biosynthesis; Biotin metabolism; Folate biosynthesis; Porphyrin metabolism; Terpenoid backbone biosynthesis; Nitrogen metabolism; Sulfur metabolism; Biosynthesis of various plant secondary metabolites
